Amino sugar and nucleotide sugar metabolism - Enterobacteriaceae bacterium ENNIH2
KEGG pathway ebc00520
Organism: Enterobacteriaceae bacterium ENNIH2 (Prokaryotes > Bacteria > Enterobacteria > unclassified Enterobacteriaceae)
Projected from a reference pathway through KEGG orthologs, so not all of it need apply to this organism.
Only part of this genome's gene assignments is listed here.
Class: Metabolism > Glycan biosynthesis and metabolism

UDP-MurNAc biosynthesis, Fru-6P => UDP-MurNAc (module M00995, complete in this genome):
Step 1: D-Fructose 6-phosphate => D-Glucosamine 6-phosphate. L-Glutamine + D-Fructose 6-phosphate <=> L-Glutamate + D-Glucosamine 6-phosphate (R00768, EC 2.6.1.16). Catalysed by glutamine---fructose-6-phosphate transaminase (isomerizing): glmS (C2U52_08200).
Step 2: D-Glucosamine 6-phosphate <=> alpha-D-Glucosamine 1-phosphate. alpha-D-Glucosamine 1-phosphate <=> D-Glucosamine 6-phosphate (R02060, EC 5.4.2.10). Catalysed by phosphoglucosamine mutase: C2U52_11395.
Step 3: alpha-D-Glucosamine 1-phosphate => N-Acetyl-alpha-D-glucosamine 1-phosphate. Acetyl-CoA + alpha-D-Glucosamine 1-phosphate <=> CoA + N-Acetyl-alpha-D-glucosamine 1-phosphate (R05332, EC 2.3.1.157). Catalysed by bifunctional UDP-N-acetylglucosamine pyrophosphorylase / glucosamine-1-phosphate N-acetyltransferase: glmU (C2U52_08195).
Step 4: N-Acetyl-alpha-D-glucosamine 1-phosphate => UDP-N-acetyl-alpha-D-glucosamine. UTP + N-Acetyl-alpha-D-glucosamine 1-phosphate <=> Diphosphate + UDP-N-acetyl-alpha-D-glucosamine (R00416, EC 2.7.7.23). Catalysed by bifunctional UDP-N-acetylglucosamine pyrophosphorylase / glucosamine-1-phosphate N-acetyltransferase: glmU.
Step 5: UDP-N-acetyl-alpha-D-glucosamine => UDP-N-acetyl-3-(1-carboxyvinyl)-D-glucosamine. Phosphoenolpyruvate + UDP-N-acetyl-alpha-D-glucosamine <=> UDP-N-acetyl-3-(1-carboxyvinyl)-D-glucosamine + Orthophosphate (R00660, EC 2.5.1.7). Catalysed by UDP-N-acetylglucosamine 1-carboxyvinyltransferase: murA (C2U52_11330).
Step 6: UDP-N-acetyl-3-(1-carboxyvinyl)-D-glucosamine => UDP-N-acetylmuramate. UDP-N-acetylmuramate + NAD+ <=> UDP-N-acetyl-3-(1-carboxyvinyl)-D-glucosamine + NADH + H+ (R03191, EC 1.3.1.98). Catalysed by UDP-N-acetylmuramate dehydrogenase: murB (C2U52_06840). Alternatively: UDP-N-acetylmuramate + NADP+ <=> UDP-N-acetyl-3-(1-carboxyvinyl)-D-glucosamine + NADPH + H+ (R03192, EC 1.3.1.98). Catalysed by UDP-N-acetylmuramate dehydrogenase: murB.

UDP-Glc biosynthesis, Glc => UDP-Glc (module M00549, complete in this genome):
Step 1: alpha-D-Glucose => alpha-D-Glucose 6-phosphate. ATP + alpha-D-Glucose <=> ADP + alpha-D-Glucose 6-phosphate (R01786, EC 2.7.1.2). Catalysed by glucokinase: C2U52_16440.
Step 2: alpha-D-Glucose 6-phosphate <=> D-Glucose 1-phosphate. D-Glucose 1-phosphate <=> alpha-D-Glucose 6-phosphate (R00959, EC 5.4.2.2). Catalysed by phosphoglucomutase: C2U52_28740.
Step 3: D-Glucose 1-phosphate <=> UDP-glucose. UTP + D-Glucose 1-phosphate <=> Diphosphate + UDP-glucose (R00289, EC 2.7.7.9). Catalysed by UTP--glucose-1-phosphate uridylyltransferase: galU (C2U52_13915), C2U52_18415, galU (C2U52_24180).

GDP-Man biosynthesis, Fru-6P => GDP-Man (module M01000, complete in this genome):
Step 1: D-Fructose 6-phosphate <=> D-Mannose 6-phosphate. D-Mannose 6-phosphate <=> D-Fructose 6-phosphate (R00772, EC 5.3.1.8). Catalysed by mannose-6-phosphate isomerase: C2U52_21290.
Step 2: D-Mannose 6-phosphate <=> D-Mannose 1-phosphate (R01818, EC 5.4.2.8). Catalysed by phosphomannomutase: C2U52_18380.
Step 3: D-Mannose 1-phosphate <=> GDP-mannose. GTP + D-Mannose 1-phosphate <=> Diphosphate + GDP-mannose (R00885, EC 2.7.7.13). Catalysed by mannose-1-phosphate guanylyltransferase: C2U52_18375.

UDP-Gal biosynthesis, Gal => UDP-Gal (module M00554, complete in this genome):
Step 1: alpha-D-Galactose => alpha-D-Galactose 1-phosphate. ATP + alpha-D-Galactose <=> ADP + alpha-D-Galactose 1-phosphate (R01092, EC 2.7.1.6). Catalysed by galactokinase: C2U52_21740, C2U52_28480.
Step 2: alpha-D-Galactose 1-phosphate <=> UDP-alpha-D-galactose. UDP-glucose + alpha-D-Galactose 1-phosphate <=> D-Glucose 1-phosphate + UDP-alpha-D-galactose (R00955, EC 2.7.7.12). Catalysed by UDPglucose--hexose-1-phosphate uridylyltransferase: C2U52_21745, C2U52_28475.

UDP-GlcA/GalA biosynthesis, UDP-Glc => UDP-GlcA => UDP-GalA (module M00999, complete in this genome):
Step 1: UDP-glucose => UDP-glucuronate. UDP-glucose + H2O + 2 NAD+ <=> UDP-glucuronate + 2 NADH + 2 H+ (R00286, EC 1.1.1.22). Catalysed by UDPglucose 6-dehydrogenase: C2U52_18535.
Step 2: UDP-glucuronate <=> UDP-D-galacturonate (R01385, EC 5.1.3.6). Catalysed by UDP-glucuronate 4-epimerase: C2U52_18540.

Further reactions:
- 1,6-Anhydro-N-acetyl-beta-muramate => N-Acetylmuramic acid 6-phosphate. ATP + 1,6-Anhydro-N-acetyl-beta-muramate + H2O <=> ADP + N-Acetylmuramic acid 6-phosphate (R12755, EC 2.7.1.170). Catalysed by anhydro-N-acetylmuramic acid kinase: C2U52_21185.
- N-Acetyl-D-glucosamine => N-Acetyl-D-glucosamine 6-phosphate. ATP + N-Acetyl-D-glucosamine <=> ADP + N-Acetyl-D-glucosamine 6-phosphate (R01201, EC 2.7.1.59). Catalysed by N-acetylglucosamine kinase: C2U52_20085.
- UDP-glucose <=> UDP-alpha-D-galactose (R00291, EC 5.1.3.2). Catalysed by UDP-glucose 4-epimerase: galE (C2U52_28470).
- D-Glucosamine 6-phosphate => D-Fructose 6-phosphate. D-Glucosamine 6-phosphate + H2O <=> D-Fructose 6-phosphate + Ammonia (R00765, EC 3.5.99.6). Catalysed by glucosamine-6-phosphate deaminase: nagB (C2U52_07500), C2U52_28795.
- UDP-N-acetyl-alpha-D-glucosamine <=> UDP-N-acetyl-D-mannosamine (R00420, EC 5.1.3.14). Catalysed by UDP-N-acetylglucosamine 2-epimerase (non-hydrolysing): C2U52_07205.
- N-Acetyl-D-mannosamine => N-Acetyl-D-mannosamine 6-phosphate. ATP + N-Acetyl-D-mannosamine <=> ADP + N-Acetyl-D-mannosamine 6-phosphate (R02705, EC 2.7.1.60). Catalysed by N-acylmannosamine kinase: C2U52_11200.
- N-Acetyl-D-mannosamine 6-phosphate <=> N-Acetyl-D-glucosamine 6-phosphate. N-Acetyl-D-glucosamine 6-phosphate <=> N-Acetyl-D-mannosamine 6-phosphate (R02087, EC 5.1.3.9). Catalysed by N-acylglucosamine-6-phosphate 2-epimerase: C2U52_11195.
- N-Acetyl-D-glucosamine 6-phosphate => D-Glucosamine 6-phosphate. N-Acetyl-D-glucosamine 6-phosphate + H2O <=> D-Glucosamine 6-phosphate + Acetate (R02059, EC 3.5.1.25). Catalysed by N-acetylglucosamine-6-phosphate deacetylase: nagA (C2U52_07505), C2U52_28800.
- N-Acetyl-D-glucosamine => N-Acetyl-D-glucosamine 6-phosphate. Protein N(pi)-phospho-L-histidine + N-Acetyl-D-glucosamine <=> Protein histidine + N-Acetyl-D-glucosamine 6-phosphate (R05199, EC 2.7.1.193). Catalysed by sugar PTS system EIIA component: C2U52_16310; N-acetylglucosamine PTS system EIICBA or EIICB component: C2U52_28790.
- Chitobiose => N-Acetyl-D-glucosamine. Chitobiose + H2O <=> 2 N-Acetyl-D-glucosamine (R00022, EC 3.2.1.52). Catalysed by beta-N-acetylhexosaminidase: C2U52_20025.
- N-Acetylmuramic acid 6-phosphate <=> N-Acetyl-D-glucosamine 6-phosphate. (R)-Lactate + N-Acetyl-D-glucosamine 6-phosphate <=> N-Acetylmuramic acid 6-phosphate + H2O (R08555, EC 4.2.1.126). Catalysed by N-acetylmuramic acid 6-phosphate etherase: murQ (C2U52_15720), C2U52_25005.
- N-Acetylmuramate => N-Acetylmuramic acid 6-phosphate. N-Acetylmuramate + Protein N(pi)-phospho-L-histidine <=> N-Acetylmuramic acid 6-phosphate + Protein histidine (R08559, EC 2.7.1.192). Catalysed by sugar PTS system EIIA component: C2U52_16310.
- alpha-D-Glucose 6-phosphate <=> beta-D-Fructose 6-phosphate (R02740, EC 5.3.1.9). Catalysed by glucose-6-phosphate isomerase: C2U52_06490.
- alpha-D-Glucose 6-phosphate <=> D-Fructose 6-phosphate (R13199, EC 5.3.1.9). Catalysed by glucose-6-phosphate isomerase: C2U52_06490.
- D-Glucose 1-phosphate <=> ADP-glucose. ATP + D-Glucose 1-phosphate <=> Diphosphate + ADP-glucose (R00948, EC 2.7.7.27). Catalysed by glucose-1-phosphate adenylyltransferase: glgC (C2U52_10075).
- D-Glucose 1-phosphate => dTDP-glucose. dTTP + D-Glucose 1-phosphate <=> Diphosphate + dTDP-glucose (R02328, EC 2.7.7.24). Catalysed by glucose-1-phosphate thymidylyltransferase: rfbA (C2U52_18425).
- 1,4-beta-D-Xylan => D-Xylose. D-Xylose + 1,4-beta-D-Xylan <=> 1,4-beta-D-Xylan + H2O (R01433, EC 3.2.1.37). Catalysed by xylan 1,4-beta-xylosidase: C2U52_14535.
- D-Mannose => D-Mannose 6-phosphate. Protein N(pi)-phospho-L-histidine + D-Mannose <=> Protein histidine + D-Mannose 6-phosphate (R02630, EC 2.7.1.191). Catalysed by mannose PTS system EIIAB component: C2U52_25900; mannose PTS system EIIC component: C2U52_25905; mannose PTS system EIID component: C2U52_25910.
- D-Fructose => D-Fructose 6-phosphate. ATP + D-Fructose <=> ADP + D-Fructose 6-phosphate (R00760, EC 2.7.1.4). Catalysed by fructokinase: C2U52_08755, C2U52_12585, C2U52_30930.
- D-Glucose => alpha-D-Glucose 6-phosphate. Protein N(pi)-phospho-L-histidine + D-Glucose <=> Protein histidine + alpha-D-Glucose 6-phosphate (R02738, EC 2.7.1.199). Catalysed by sugar PTS system EIIA component: C2U52_16310; glucose PTS system EIICB or EIICBA component: C2U52_19995; maltose/glucose PTS system EIICB component: C2U52_15900; glucose PTS system EIICBA or EIICB component: C2U52_30235.

Modules complete in this genome:
- UDP-Glc biosynthesis, Glc => UDP-Glc (M00549)
- UDP-Gal biosynthesis, Gal => UDP-Gal (M00554)
- UDP-GlcNAc biosynthesis, prokaryotes, Fru-6P => UDP-GlcNAc (M00909)
- UDP-MurNAc biosynthesis, Fru-6P => UDP-MurNAc (M00995)
- UDP-GlcA/GalA biosynthesis, UDP-Glc => UDP-GlcA => UDP-GalA (M00999)
- GDP-Man biosynthesis, Fru-6P => GDP-Man (M01000)
